NCI_H226 (SysBioChalmers/EnzymeConstrained_humanModels): Beta oxidation of unsaturated fatty acids (n-7) (mitochondrial)
Organism: Homo sapiens
17 reactions and 13 genes.

1. Medium-Chain Acyl Coenzyme A Dehydrogenase (HMR_3240), EC 1.3.8.7, 1.3.8.8, 1.3.8.9, 1.3.99.-
   (13Z)-eicosenoyl-CoA + FAD → FADH2 + trans,cis-2,13-eicosadienoyl-CoA  (mitochondria)
   Genes: ACADVL or ACADM or ACAD9

2. Enoyl Coenzyme A Hydratase (HMR_3241), EC 4.2.1.17
   H2O + trans,cis-2,13-eicosadienoyl-CoA → 3(S)-hydroxy-13-cis-eicosenoyl-CoA  (mitochondria)
   Genes: HADHA and EHHADH and ECHS1

3. 3-Hydroxyacyl Coenzyme A Dehydrogenase (HMR_3242), EC 1.1.1.35, 1.1.1.211
   3(S)-hydroxy-13-cis-eicosenoyl-CoA + NAD+ → 3-oxo-13-cis-eicosenoyl-CoA + H+ + NADH  (mitochondria)
   Genes: HSD17B10 and HADHA and HADH

4. Acetyl Coenzyme A C-Acyltransferase (HMR_3243), EC 2.3.1.16, 1.1.1.211
   3-oxo-13-cis-eicosenoyl-CoA + CoA → acetyl-CoA + cis-vaccenoyl-CoA  (mitochondria)
   Genes: HADHA and HADHB and ACAA2

5. Medium-Chain Acyl Coenzyme A Dehydrogenase (HMR_3244), EC 1.3.8.7, 1.3.8.8, 1.3.8.9, 1.3.99.-
   cis-vaccenoyl-CoA + FAD → FADH2 + trans,cis-octadeca-2,11-dienoyl-CoA  (mitochondria)
   Genes: ACADVL or ACADM or ACAD9

6. Enoyl Coenzyme A Hydratase (HMR_3245), EC 4.2.1.17
   H2O + trans,cis-octadeca-2,11-dienoyl-CoA → (S)-3-hydroxy-11-cis-octadecenoyl-CoA  (mitochondria)
   Genes: HADHA and EHHADH and ECHS1

7. 3-Hydroxyacyl Coenzyme A Dehydrogenase (HMR_3246), EC 1.1.1.35, 1.1.1.211
   (S)-3-hydroxy-11-cis-octadecenoyl-CoA + NAD+ → 3-oxo-11-cis-octadecenoyl-CoA + H+ + NADH  (mitochondria)
   Genes: HSD17B10 and HADHA and HADH

8. Acetyl Coenzyme A C-Acyltransferase (HMR_3247), EC 2.3.1.16, 1.1.1.211
   3-oxo-11-cis-octadecenoyl-CoA + CoA → acetyl-CoA + palmitoleoyl-CoA  (mitochondria)
   Genes: HADHA and HADHB and ACAA2

9. HMR_3250, EC 1.3.8.7, 1.3.8.8, 1.3.8.9, 1.3.99.-
   FAD + palmitoleoyl-CoA → FADH2 + trans,cis-hexadeca-2,9-dienoyl-CoA  (mitochondria)
   Genes: ACADVL or ACADM or ACAD9
   Evidence: PMID 1047780, 8973539, 11135616

10. HMR_3252, EC 4.2.1.17
   H2O + trans,cis-hexadeca-2,9-dienoyl-CoA → (S)-3-hydroxypalmitoleoyl-CoA  (mitochondria)
   Genes: HADHA and EHHADH and ECHS1
   Evidence: PMID 9920399, 10407780, 9568246, 7923814

11. HMR_3254, EC 1.1.1.35, 1.1.1.211
   (S)-3-hydroxypalmitoleoyl-CoA + NAD+ → 3-oxopalmitoleoyl-CoA + H+ + NADH  (mitochondria)
   Genes: HSD17B10 and HADHA and HADH
   Evidence: PMID 7923814, 8319713, 11427448, 9920399

12. HMR_3256, EC 2.3.1.16, 1.1.1.211
   3-oxopalmitoleoyl-CoA + CoA → (7Z)-tetradecenoyl-CoA + acetyl-CoA  (mitochondria)
   Genes: HADHA and HADHB and ACAA2
   Evidence: PMID 7923814, 9920399, 9568246

13. HMR_3258, EC 1.3.8.7, 1.3.8.8, 1.3.8.9, 1.3.99.-
   (7Z)-tetradecenoyl-CoA + FAD → FADH2 + trans,cis-myristo-2,7-dienoyl-CoA  (mitochondria)
   Genes: ACADVL or ACADM or ACAD9
   Evidence: PMID 1047780, 8973539, 11135616

14. HMR_3260, EC 4.2.1.17
   H2O + trans,cis-myristo-2,7-dienoyl-CoA → cis-(3S)-hydroxytetradec-7-enoyl-CoA  (mitochondria)
   Genes: HADHA and EHHADH and ECHS1
   Evidence: PMID 9568246, 7923814, 9920399, 10407780

15. HMR_3262, EC 1.1.1.35, 1.1.1.211
   cis-(3S)-hydroxytetradec-7-enoyl-CoA + NAD+ → 3-oxomyrist-7-enoyl-CoA + H+ + NADH  (mitochondria)
   Genes: HSD17B10 and HADHA and HADH
   Evidence: PMID 8319713, 11427448, 9920399, 7923814

16. HMR_3264, EC 2.3.1.16, 1.1.1.211
   3-oxomyrist-7-enoyl-CoA + CoA → (5Z)-dodecenoyl-CoA + acetyl-CoA  (mitochondria)
   Genes: HADHA and HADHB and ACAA2
   Evidence: PMID 9920399, 9568246, 7923814

17. HMR_3272, EC 5.3.3.8, 5.3.3.-
   (2E)-dodecenoyl-CoA ⇌ (5Z)-dodecenoyl-CoA  (mitochondria)
   Genes: ECH1 or ECI1 or ECI2
   Evidence: PMID 8486162

Genes: ACADVL, ACADM, ACAD9, HADHA, EHHADH, ECHS1, HSD17B10, HADH, HADHB, ACAA2, ECH1, ECI1, ECI2